Oxidative Phosphorylation in an organism or community that the file does not name
Subsystem of E3R01 (sirno/niche_expansion_data), a genome-scale metabolic model of an organism or community that the file does not name. It holds 15 reactions and 20 genes.
The model file names no subsystems; reactions are grouped by the subsystem or pathway that their identifiers have in BiGG, VMH, KEGG or MetaCyc, so a group may be only a fragment of its pathway.

1. ATP synthase (four protons for one ATP) (periplasm) (ATPS4rpp), EC 3.6.3.14
   ADP [cytosol] + Phosphate [cytosol] + 4 H+ [periplasm] => ATP [cytosol] + 3 H+ [cytosol] + H2O [cytosol]
   Genes: SEED_fig_6666666_289140_peg_260 or SEED_fig_6666666_289140_peg_730

2. Cytochrome c oxidase, synechocystis (2 protons) (CYO1bpp_syn)
   4 H+ [cytosol] + 0.5 O2 [periplasm] + 2 Ferrocytochrome c6 [periplasm] => 2 H+ [periplasm] + H2O [periplasm] + 2 Ferricytochrome c6 [periplasm]
   Genes: SEED_fig_6666666_289140_peg_78

3. Cytochrome oxidase bd (ubiquinol-8: 2 protons) (periplasm) (CYTBDpp)
   2 H+ [cytosol] + 0.5 O2 [cytosol] + Ubiquinol-8 [cytosol] => H2O [cytosol] + Ubiquinone-8 [cytosol] + 2 H+ [periplasm]
   Genes: SEED_fig_6666666_289140_peg_1949

4. Cytochrome oxidase bo3 (ubiquinol-8: 2.5 protons) (CYTBO3)
   2.5 H+ [cytosol] + 0.5 O2 [cytosol] + Ubiquinol-8 [cytosol] => H2O [cytosol] + Ubiquinone-8 [cytosol] + 2.5 H+ [extracellular space]
   Genes: SEED_fig_6666666_289140_peg_145

5. Cytochrome oxidase bo3 (ubiquinol-8: 4 protons) (periplasm) (CYTBO3_4pp)
   4 H+ [cytosol] + 0.5 O2 [cytosol] + Ubiquinol-8 [cytosol] => H2O [cytosol] + Ubiquinone-8 [cytosol] + 4 H+ [periplasm]
   Genes: SEED_fig_6666666_289140_peg_145

6. NADH dehydrogenase (ubiquinone-8 ) (NADH5)
   H+ + NADH + Ubiquinone-8 => NAD+ + Ubiquinol-8  (cytosol)
   Genes: SEED_fig_6666666_289140_peg_1667 or SEED_fig_6666666_289140_peg_2573

7. Thioredoxin reductase (NADPH) (TRDR), EC 1.8.1.9
   H+ + NADPH + Oxidized thioredoxin => NADP+ + Reduced thioredoxin  (cytosol)
   Genes: SEED_fig_6666666_289140_peg_1277 or SEED_fig_6666666_289140_peg_1549 or SEED_fig_6666666_289140_peg_1569 or SEED_fig_6666666_289140_peg_2379 or SEED_fig_6666666_289140_peg_339 or SEED_fig_6666666_289140_peg_39 or SEED_fig_6666666_289140_peg_6 or (SEED_fig_6666666_289140_peg_1371 and SEED_fig_6666666_289140_peg_1549) or (SEED_fig_6666666_289140_peg_1549 and SEED_fig_6666666_289140_peg_1569) or (SEED_fig_6666666_289140_peg_1549 and SEED_fig_6666666_289140_peg_339) or (SEED_fig_6666666_289140_peg_3107 and SEED_fig_6666666_289140_peg_339)

8. CYO1b
   0.5 O2 + 2 Ferrocytochrome c C42H53FeN8O6S2 => H2O + 2 Ferricytochrome c  (cytosol)
   Genes: SEED_fig_6666666_289140_peg_78 or (SEED_fig_6666666_289140_peg_144 and SEED_fig_6666666_289140_peg_78) or (SEED_fig_6666666_289140_peg_3227 and SEED_fig_6666666_289140_peg_3229)

9. CYO1 KT (CYO1_KT)
   2 H+ [cytosol] + Ubiquinol-8 [cytosol] + 2 Ferricytochrome c [cytosol] => Ubiquinone-8 [cytosol] + 2 H+ [periplasm] + 2 Ferrocytochrome c C42H53FeN8O6S2 [cytosol]

10. Cytochrome oxidase bd (menaquinol-8: 2 protons) (periplasm) (CYTBD2pp)
   2 H+ [cytosol] + Menaquinol 8 [cytosol] + 0.5 O2 [cytosol] => H2O [cytosol] + Menaquinone 8 [cytosol] + 2 H+ [periplasm]
   Genes: SEED_fig_6666666_289140_peg_1949 or (SEED_fig_6666666_289140_peg_1949 and SEED_fig_6666666_289140_peg_1950)

11. NADH dehydrogenase (menaquinone-8 & 0 protons) (NADH10)
   H+ + Menaquinone 8 + NADH => Menaquinol 8 + NAD+  (cytosol)
   Genes: SEED_fig_6666666_289140_peg_1667 or SEED_fig_6666666_289140_peg_2573

12. NADH dehydrogenase (menaquinone-8 & 2 protons) (NADH7), EC 1.6.5.3
   3 H+ [cytosol] + Menaquinone 8 [cytosol] + NADH [cytosol] => Menaquinol 8 [cytosol] + NAD+ [cytosol] + 2 H+ [extracellular space]
   Genes: SEED_fig_6666666_289140_peg_1667

13. NADH dehydrogenase (demethylmenaquinone-8 & 2.8 protons) (NADH8), EC 1.6.5.3
   2-Demethylmenaquinone 8 [cytosol] + 3.8 H+ [cytosol] + NADH [cytosol] => 2-Demethylmenaquinol 8 [cytosol] + NAD+ [cytosol] + 2.8 H+ [extracellular space]
   Genes: SEED_fig_6666666_289140_peg_1667

14. Trimethylamine N-oxide reductase (demethylmenaquinol 8) (TMAOR2e)
   2-Demethylmenaquinol 8 [cytosol] + H+ [extracellular space] + Trimethylamine N-oxide [extracellular space] => 2-Demethylmenaquinone 8 [cytosol] + H2O [extracellular space] + Trimethylamine [extracellular space]

15. NADH dehydrogenase (demethylmenaquinone-8 & 0 protons) (NADH9)
   2-Demethylmenaquinone 8 + H+ + NADH => 2-Demethylmenaquinol 8 + NAD+  (cytosol)
   Genes: SEED_fig_6666666_289140_peg_1667 or SEED_fig_6666666_289140_peg_2573